One subsystem of blankName (saracardoso/Metabolic_Models), a genome-scale metabolic model of Homo sapiens: 4034 reactions and 586 genes (part 14 of 21).

reaction | equation | compartment | EC | gene rule | PMID
Oxalate Transport Out of Peroxisome | oxalate [peroxisome] → oxalate [cytosol] | several | 4.1.1.23 | - | 15240345 Closed in the default model.
Phosphatidate Transport, Nuclear | phosphatidate-LD-TAG pool [cytosol] → phosphatidate-LD-TAG pool [nucleus] | several | - | - | - Closed in the default model.
Phosphatidylcholine Flippase | ATP [cytosol] + H2O [cytosol] + PC-LD pool [mitochondria] → ADP [cytosol] + H+ [cytosol] + PC-LD pool [cytosol] + Pi [cytosol] | several | 3.6.3.1 | ATP10A | 10856717, 11353404 Closed in the default model.
MAR00476 | ATP [cytosol] + H2O [cytosol] + PC-LD pool [cytosol] → ADP [cytosol] + H+ [cytosol] + PC-LD pool [extracellular] + Pi [cytosol] | several | - | ABCB4 or ABCA1 | 16858612 Closed in the default model.
MAR00734 | PC-LD pool [cytosol] → PC-LD pool [Golgi apparatus] | several | - | - | - Closed in the default model.
Transport of Phosphatidylcholine | PC-LD pool [cytosol] → PC-LD pool [extracellular] | several | - | - | -
Phosphatidylcholine Scramblase | PC-LD pool [cytosol] → PC-LD pool [nucleus] | several | - | - | - Closed in the default model.
Fatty Acid Transport via Diffusion | Phytanate [extracellular] ⇌ Phytanate [cytosol] | several | 1.14.99.1 | - | -
Phosphate Transport, Endoplasmic Reticulum | Pi [endoplasmic reticulum] ⇌ Pi [cytosol] | several | - | SLC37A4 | 11879177
Phosphate Transporter, Peroxisome | Pi [cytosol] → Pi [peroxisome] | several | 2.4.1.198 | - | - Closed in the default model.
Transport of Pristanal, Peroxisomal | 2(S)-pristanal [peroxisome] ⇌ 2(S)-pristanal [cytosol] | several | - | - | -
Transport of Pristanic Acid, Peroxisomal | pristanic acid [peroxisome] → pristanic acid [cytosol] | several | 1.13.11.27 | - | - Closed in the default model.
Transport (ATP-Dependent) into Extracellular Space | ATP [cytosol] + H2O [cytosol] + pristanic acid [cytosol] → ADP [cytosol] + H+ [cytosol] + Pi [cytosol] + pristanic acid [extracellular] | several | - | - | 9831619, 5555776, 23104810
Fatty Acid Retinol Efflux | retinyl-ester [cytosol] → retinyl-ester [extracellular] | several | - | - | 1503811
Fatty Acid Retinol Efflux (9-Cis) | Fatty Acid 9-Cis-Retinol [cytosol] → Fatty Acid 9-Cis-Retinol [extracellular] | several | - | - | 1503811 Closed in the default model.
Ser/Thr Transport (from Golgi to Lysosome) | Protein-Linked Serine Or Threonine Residue (O-Glycosylation Site) [Golgi apparatus] ⇌ Protein-Linked Serine Or Threonine Residue (O-Glycosylation Site) [lysosome] | several | - | - | 10811962, 11161786
Bile Acid Intracellular Transport | taurocholate [peroxisome] → taurocholate [cytosol] | several | 3.2.1.26 | - | - Closed in the default model.
Bile Acid Intracellular Transport | taurochenodeoxycholate [peroxisome] → taurochenodeoxycholate [cytosol] | several | - | - | - Closed in the default model.
Thiamine Diphosphate Transport in via Anion Antiport, Mitochondria | 2 H2O [mitochondria] + thiamin-PP [cytosol] → 2 H2O [cytosol] + thiamin-PP [mitochondria] | several | - | - | 12014993
Thiamine Triphosphate Transport in via Anion Antiport | 3 H2O [extracellular] + thiamin-PPP [cytosol] → 3 H2O [cytosol] + thiamin-PPP [extracellular] | several | - | SLC19A1 | 10542220, 14770311
Fatty Acid Intracellular Transport | (5Z,8Z,11Z,14Z,17Z)-eicosapentaenoyl-CoA [cytosol] → (5Z,8Z,11Z,14Z,17Z)-eicosapentaenoyl-CoA [peroxisome] | several | - | - | - Closed in the default model.
27 Hydroxy Cholesterol Transport | 26-hydroxycholesterol [endoplasmic reticulum] ⇌ 26-hydroxycholesterol [mitochondria] | several | - | - | -
Transport of 26-Hydroxycholesterol, Intracellular | 26-hydroxycholesterol [mitochondria] ⇌ 26-hydroxycholesterol [cytosol] | several | - | - | -
Transport of 26-Hydroxycholesterol, Extracellular Space, within Lipoproteins | 26-hydroxycholesterol [cytosol] → 26-hydroxycholesterol [extracellular] | several | - | - | 10998465
24 Trihydroxy Cholesterol Transport | cholest-5-ene-3beta,7alpha,24(S)-triol [endoplasmic reticulum] → cholest-5-ene-3beta,7alpha,24(S)-triol [cytosol] | several | 6.2.1.7 | - | - Closed in the default model.
24 Trihydroxy Cholesterol Transport | cholest-5-ene-3beta,7alpha,24(S)-triol [cytosol] ⇌ cholest-5-ene-3beta,7alpha,24(S)-triol [extracellular] | several | 6.2.1.7 | - | -
25 Trihydroxy Cholesterol Transport | cholest-5-ene-3beta,7alpha,25-triol [endoplasmic reticulum] ⇌ cholest-5-ene-3beta,7alpha,25-triol [cytosol] | several | 6.2.1.7 | - | -
25 Trihydroxy Cholesterol Transport | cholest-5-ene-3beta,7alpha,25-triol [cytosol] ⇌ cholest-5-ene-3beta,7alpha,25-triol [extracellular] | several | 6.2.1.7 | - | -
27 Trihydroxy Cholesterol Transport | cholest-5-ene-3beta,7alpha,27-triol [endoplasmic reticulum] ⇌ cholest-5-ene-3beta,7alpha,27-triol [cytosol] | several | - | - | -
27 Trihydroxy Cholesterol Transport | cholest-5-ene-3beta,7alpha,27-triol [cytosol] ⇌ cholest-5-ene-3beta,7alpha,27-triol [extracellular] | several | - | - | -
Transport Reaction | arachidonate [lysosome] → arachidonate [endoplasmic reticulum] | several | - | - | 11023036, 12739169, 12856180, 12883891, 1554704, 18021224, 4553030, 793184, 8725559, 8781017
Transport Reaction | palmitate [lysosome] → palmitate [endoplasmic reticulum] | several | - | - | 11023036, 12739169, 12856180, 12883891, 1554704, 18021224, 4553030, 793184, 8725559, 8781017 Closed in the default model.
Solute Carrier Family 27 (Fatty Acid Transporter), Member 5 Tcdb:4.C.1.1.5 Tcdb:4.C.1.1.8 | stearidonic acid [lysosome] → stearidonic acid [endoplasmic reticulum] | several | - | SLC27A5 | 11023036, 12739169, 12856180, 12883891, 1554704, 18021224, 4553030, 793184, 8725559, 8781017
Vesicular Transport | linoleate [lysosome] → linoleate [endoplasmic reticulum] | several | - | - | 11023036, 12739169, 12856180, 12883891, 1554704, 18021224, 4553030, 793184, 8725559, 8781017
Postulated Transport Reaction | choloyl-CoA [endoplasmic reticulum] ⇌ choloyl-CoA [cytosol] | several | - | - | 10884298, 6469982
MAR01656 | choloyl-CoA [cytosol] ⇌ choloyl-CoA [peroxisome] | several | - | - | 10884298, 6469982
MAR07758 | choloyl-CoA [cytosol] + H+ [inner mitochondria] → choloyl-CoA [mitochondria] + H+ [mitochondria] | several | - | DBI | -
Postulated Transport Reaction | 25(R)DHCA-CoA [endoplasmic reticulum] + ATP [endoplasmic reticulum] + H2O [endoplasmic reticulum] → 25(R)DHCA-CoA [peroxisome] + ADP [endoplasmic reticulum] + H+ [endoplasmic reticulum] + Pi [endoplasmic reticulum] | several | - | - | 12543708, 17034878
Vesicular Transport | ATP [peroxisome] + H2O [peroxisome] + taurocholate [peroxisome] → ADP [peroxisome] + H+ [peroxisome] + Pi [peroxisome] + taurocholate [extracellular] | several | - | - | 12663868, 14716480, 15209530, 15297262, 1599411, 17416343, 9068608
Vesicular Transport | ATP [peroxisome] + H2O [peroxisome] + taurochenodeoxycholate [peroxisome] → ADP [peroxisome] + H+ [peroxisome] + Pi [peroxisome] + taurochenodeoxycholate [extracellular] | several | - | - | 15297262, 17416343
Vesicular Transport | gamma-linolenate [lysosome] → gamma-linolenate [endoplasmic reticulum] | several | 3.1.1.13 | - | 11023036, 12739169, 12856180, 12883891, 1554704, 18021224, 4553030, 793184, 8725559, 8781017 Closed in the default model.
Vesicular Transport | oleate [lysosome] → oleate [endoplasmic reticulum] | several | 3.1.1.13 | - | 11023036, 12739169, 12856180, 12883891, 1554704, 18021224, 4553030, 793184, 8725559, 8781017 Closed in the default model.
Vesicular Transport | palmitolate [lysosome] → palmitolate [endoplasmic reticulum] | several | 3.1.1.13 | - | 11023036, 12739169, 12856180, 12883891, 1554704, 18021224, 4553030, 793184, 8725559, 8781017
Vesicular Transport | linolenate [lysosome] → linolenate [endoplasmic reticulum] | several | - | - | 11023036, 12739169, 12856180, 12883891, 1554704, 18021224, 4553030, 793184, 8725559, 8781017
Vesicular Transport | dihomo-gamma-linolenate [lysosome] → dihomo-gamma-linolenate [endoplasmic reticulum] | several | - | - | 11023036, 12739169, 12856180, 12883891, 1554704, 18021224, 4553030, 793184, 8725559, 8781017
Free Diffusion | formaldehyde [extracellular] ⇌ formaldehyde [cytosol] | several | 4.2.1.1 | - | 10938543, 11493685, 12713833, 12747791, 14640555, 17259996, 17504134, 17826101, 7011879, 7672338
MAR08532 | formaldehyde [cytosol] → formaldehyde [mitochondria] | several | - | - | - Closed in the default model.
MAR03867 | formaldehyde [cytosol] → formaldehyde [peroxisome] | several | - | - | - Closed in the default model.
MAR08531 | formaldehyde [cytosol] → formaldehyde [lysosome] | several | - | - | - Closed in the default model.
Facilitated Diffusion | Pi [cytosol] → Pi [extracellular] | several | 4.2.1.1 | - | 10938543, 11493685, 12713833, 12747791, 14640555, 17259996, 17504134, 17826101, 7011879, 7672338 Closed in the default model.
Postulated Transport Reaction | palmitoleoyl-CoA [cytosol] → palmitoleoyl-CoA [mitochondria] | several | 2.3.1.86 | - | - Closed in the default model.
Utilized Transport | gamma-linolenoyl-CoA [cytosol] ⇌ gamma-linolenoyl-CoA [endoplasmic reticulum] | several | - | - | 10049700, 10574970, 11389679, 11557028, 11564694, 12824232, 12930836, 14574404, 16288981, 911815
Utilized Transport | dihomo-gamma-linolenoyl-CoA [cytosol] ⇌ dihomo-gamma-linolenoyl-CoA [endoplasmic reticulum] | several | - | - | 10049700, 10574970, 11389679, 11557028, 11564694, 12824232, 12930836, 14574404, 16288981, 911815
Phosphate Transport In/Out via Na+ Symporter | 1.5 Na+ [extracellular] + Pi [extracellular] ⇌ 1.5 Na+ [cytosol] + Pi [cytosol] | several | - | SLC20A1 or SLC20A2 | 12759754
Transport of Acetylcarnitine from Peroxisomes to Cytosol | O-acetylcarnitine [peroxisome] → O-acetylcarnitine [cytosol] | several | - | SLC25A20 | 11257506 Closed in the default model.
O-Acetylcarnintine Transport into Mitochondria via Diffusion | O-acetylcarnitine [cytosol] ⇌ O-acetylcarnitine [mitochondria] | several | 3.1.3.2 | SLC25A20 | 14598172, 977593
Transport of O-Acetylcarnitine | Na+ [cytosol] + O-acetylcarnitine [cytosol] ⇌ Na+ [extracellular] + O-acetylcarnitine [extracellular] | several | - | SLC22A5 | -
Transport of Acetyl Carnitine | O-acetylcarnitine [extracellular] → O-acetylcarnitine [cytosol] | several | - | - | - Closed in the default model.
Transport of Dimethylnonanoylcarnitine from Peroxisomes to Cytosol | 4,8-dimethylnonanoylcarnitine [peroxisome] → 4,8-dimethylnonanoylcarnitine [cytosol] | several | - | SLC25A20 | - Closed in the default model.
Transport of Docosapentenoylcoa into Peroxisomes. | (4Z,7Z,10Z,13Z,16Z)-docosapentaenoyl-CoA [cytosol] + ATP [cytosol] + H2O [cytosol] → (4Z,7Z,10Z,13Z,16Z)-docosapentaenoyl-CoA [peroxisome] + ADP [cytosol] + H+ [cytosol] + Pi [cytosol] | several | - | ABCD1 and ABCD2 | 18854420 Closed in the default model.
Transport of 13-Docosenoylcoa into Peroxisomes | ATP [cytosol] + H2O [cytosol] + 13-Docosenoyl Coenzyme A [cytosol] → ADP [cytosol] + H+ [cytosol] + Pi [cytosol] + 13-Docosenoyl Coenzyme A [peroxisome] | several | - | ABCD1 and ABCD2 | 18854420 Closed in the default model.
Transport of Behenoylcoa into Peroxisomes | ATP [cytosol] + docosanoyl-CoA [cytosol] + H2O [cytosol] → ADP [cytosol] + docosanoyl-CoA [peroxisome] + H+ [cytosol] + Pi [cytosol] | several | - | ABCD1 and ABCD2 | 18854420 Closed in the default model.
Transport of Nervonylcoa into Peroxisomes | (15Z)-tetracosenoyl-CoA [cytosol] + ATP [cytosol] + H2O [cytosol] → (15Z)-tetracosenoyl-CoA [peroxisome] + ADP [cytosol] + H+ [cytosol] + Pi [cytosol] | several | - | ABCD1 and ABCD2 | 18854420 Closed in the default model.
Transport of Phytanoylcoa from Cytosol to Peroxisomes. | ATP [cytosol] + H2O [cytosol] + phytanoyl-CoA [cytosol] → ADP [cytosol] + H+ [cytosol] + phytanoyl-CoA [peroxisome] + Pi [cytosol] | several | - | ABCD3 | 11356164
Transport of Stearidonylcoa into Peroxisomes. | (6Z,9Z,12Z,15Z)-octadecatetraenoyl-CoA [cytosol] + ATP [cytosol] + H2O [cytosol] → ADP [cytosol] + H+ [cytosol] + Pi [cytosol] + (6Z,9Z,12Z,15Z)-octadecatetraenoyl-CoA [peroxisome] | several | - | ABCD1 | - Closed in the default model.
Transport of Alanylalanine by the Apical Pept1 Amino Acid Transporters | H+ [extracellular] + D-alanyl-D-alanine [extracellular] → H+ [cytosol] + D-alanyl-D-alanine [cytosol] | several | - | SLC15A1 | 7858848, 14965252, 14977407, 10330047 Closed in the default model.
Transport of L-Carnosine by the Apical Pept1 Amino Acid Transporters | H+ [extracellular] + carnosine [extracellular] → carnosine [cytosol] + H+ [cytosol] | several | - | SLC15A1 | 7858848, 14965252, 14977407, 10330047 Closed in the default model.
Transport of Carnosine | carnosine [extracellular] ⇌ carnosine [cytosol] | several | - | - | -
Transport of Glycyl-Glycine by the Apical Pept1 Amino Acid Transporters | Glycyl-Glycine [extracellular] → Glycyl-Glycine [cytosol] | several | - | SLC15A1 | 7858848, 14965252, 14977407, 10330047 Closed in the default model.
Hydrolysis of Glycylycine for Uptake | H2O + Glycyl-Glycine → 2 glycine | cytosol | - | CNDP2 or CNDP1 | 6993048, 4652039, 4919261, 20178671, 12473676 Closed in the default model.
Transport of Glycylphenylalanine by the Apical Pept1 Amino Acid Transporters | H+ [extracellular] + Glycyl-Phenylalanine [extracellular] → H+ [cytosol] + Glycyl-Phenylalanine [cytosol] | several | - | SLC15A1 | 7858848, 14965252, 14977407, 10330047 Closed in the default model.
Transport of Glycylsarcosine by the Apical Pept1 Amino Acid Transporters | H+ [extracellular] + Glycylsarcosine [extracellular] → H+ [cytosol] + Glycylsarcosine [cytosol] | several | - | SLC15A1 | 7858848, 14965252, 14977407, 10330047 Closed in the default model.
Hydrolysis of Glycylsarcosine for Uptake | H2O + Glycylsarcosine → glycine + sarcosine | cytosol | - | TPP1 | 6746633, 4778946, 7171621, 3293467 Closed in the default model.
MAR04982 | sarcosine [cytosol] ⇌ sarcosine [extracellular] | several | - | - | 11004451, 4684694, 5096515, 7388024
MAR08731 | sarcosine [cytosol] ⇌ sarcosine [mitochondria] | several | - | - | -
MAR03850 | sarcosine [cytosol] → sarcosine [peroxisome] | several | - | - | - Closed in the default model.
Transport of L-Histidine by Hpt3 Or Hpt4 Peptide Transporters | H+ [lysosome] + histidine [lysosome] → H+ [cytosol] + histidine [cytosol] | several | - | SLC15A3 or SLC15A4 | 16289537, 12905028, 17681807
Transport of Leucylglycine by the Apical Pept1 Amino Acid Transporters | H+ [extracellular] + Leucyl-Glycine [extracellular] → H+ [cytosol] + Leucyl-Glycine [cytosol] | several | - | SLC15A1 | 7858848, 14965252, 14977407, 10330047 Closed in the default model.
Hydrolysis of Leucylglycine | H2O + Leucyl-Glycine → glycine + leucine | cytosol | - | - | - Closed in the default model.
Efflux of Alpha-Tocopherol into the Lyphatics in Chylomicrons | alpha-tocopherol [cytosol] + ATP [cytosol] + H2O [cytosol] → ADP [cytosol] + alpha-tocopherol [extracellular] + H+ [cytosol] + Pi [cytosol] | several | - | ABCA1 | 15213020, 17320165 Closed in the default model.
Transport of 3Aib_D into Mitochondria | D-3-amino-isobutanoate [cytosol] ⇌ D-3-amino-isobutanoate [mitochondria] | several | - | - | -
Diffusion of S-Adenosyl-L-Homocysteine | SAH [mitochondria] → SAH [cytosol] | several | - | - | 8283303 Closed in the default model.
Transport of Q10 | ubiquinone [extracellular] ⇌ ubiquinone [cytosol] | several | - | - | -
Transport of dATP into Mitochondria | dATP [cytosol] → dATP [mitochondria] | several | - | - | 16816105, 17403938 Closed in the default model.
Transport of dCTP into Mitochondria | dCTP [cytosol] → dCTP [mitochondria] | several | - | - | 16816105, 17403938 Closed in the default model.
Transport of dGTP into Mitochondria | dGTP [cytosol] → dGTP [mitochondria] | several | - | - | 16816105, 17403938 Closed in the default model.
Transport of Dihydroxyacetone Phosphate into Cytosol | DHAP [mitochondria] → DHAP [cytosol] | several | - | - | - Closed in the default model.
MAR04393 | DHAP [cytosol] → DHAP [peroxisome] | several | - | - | 17045662 Closed in the default model.
Transport of dTTP into Mitochondria | dTTP [cytosol] → dTTP [mitochondria] | several | - | - | 16816105, 17403938 Closed in the default model.
Acid Phosphatase (FMN), Extracellular | H2O + FMN → Pi + riboflavin | extracellular | - | ACP1 or ALPI | -
MAR06505 | riboflavin [cytosol] ⇌ riboflavin [extracellular] | several | - | - | -
MAR08730 | ATP [cytosol] + H2O [cytosol] + riboflavin [extracellular] → ADP [cytosol] + H+ [cytosol] + Pi [cytosol] + riboflavin [cytosol] | several | - | SLC52A3 | - Closed in the default model.
Secretion of Riboflavin | ATP [cytosol] + H2O [cytosol] + riboflavin [cytosol] → ADP [cytosol] + H+ [cytosol] + Pi [cytosol] + riboflavin [extracellular] | several | - | SLC52A1 or SLC52A2 | 21854757, 20463145 Closed in the default model.
K Transport | H+ [cytosol] + K+ [extracellular] → H+ [extracellular] + K+ [cytosol] | several | - | - | - Closed in the default model.
Transport Reaction for Malate | malate [peroxisome] → malate [cytosol] | several | - | - | 17173541 Closed in the default model.
Transport of NAD into Mitochondria | NAD+ [cytosol] → NAD+ [mitochondria] | several | - | - | - Closed in the default model.
(R)-Pantetheine Amidohydrolase | H2O + pantetheine → pantothenate + cysteamine | extracellular | - | - | - Closed in the default model.
Cysteamine:Oxygen Oxidoreductase, Extracellular | O2 + cysteamine → H+ + hypotaurine | extracellular | - | - | - Closed in the default model.
MAR04721 | Na+ [extracellular] + pantothenate [extracellular] → Na+ [cytosol] + pantothenate [cytosol] | several | - | SLC5A6 | 10334869, 12603856, 17024033, 9516450
Release of Pantothenate | pantothenate [cytosol] → pantothenate [extracellular] | several | - | - | 21749321 Closed in the default model.
MAR08930 | ATP [cytosol] + H2O [cytosol] + 2 Na+ [extracellular] + pantothenate [extracellular] → ADP [cytosol] + H+ [cytosol] + 2 Na+ [cytosol] + pantothenate [cytosol] + Pi [cytosol] | several | - | SLC5A6 | -
Transport of (R)-Pantothenate | pantothenate [extracellular] ⇌ pantothenate [cytosol] | several | - | - | -
MAR09607 | 2 Na+ [extracellular] + pantothenate [extracellular] → 2 Na+ [cytosol] + pantothenate [cytosol] | several | - | SLC5A6 | -
Pantothenate Sodium Symporter Ii | ATP [cytosol] + H2O [cytosol] + Na+ [extracellular] + pantothenate [extracellular] → ADP [cytosol] + H+ [cytosol] + Na+ [cytosol] + pantothenate [cytosol] + Pi [cytosol] | several | - | SLC5A6 | 10329687, 10334869, 12646417, 15561972, 9516450
Diphopshate Transporter, Mitochondrial | PPi [cytosol] → PPi [mitochondria] | several | - | - | - Closed in the default model.
Phosphopantetheine Adenylyltransferase, Extracellular | ATP + H+ + phosphopantetheine → PPi + dephospho-CoA | extracellular | - | - | - Closed in the default model.
Transport of Ubiquinol into Lymph | ubiquinol [cytosol] ⇌ ubiquinol [extracellular] | several | - | - | 17482886
Secretion of Sulfocysteine into Extracellular Space | S-Sulfo-L-Cysteine [cytosol] → S-Sulfo-L-Cysteine [extracellular] | several | - | - | 2621485 Closed in the default model.
Transport of Ubiquinol into Cytosol | ubiquinol [mitochondria] ⇌ ubiquinol [cytosol] | several | - | - | -
Transport of Ubiquinone into Mitochondria | ubiquinone [cytosol] → ubiquinone [mitochondria] | several | - | - | - Closed in the default model.
Transport of 3- (4-Hydroxyphenyl)Pyruvate | 4-hydroxyphenylpyruvate [extracellular] ⇌ 4-hydroxyphenylpyruvate [cytosol] | several | - | - | -
MAR06781 | 4-hydroxyphenylpyruvate [cytosol] + H+ [cytosol] → 4-hydroxyphenylpyruvate [mitochondria] + H+ [mitochondria] | several | - | - | - Closed in the default model.
Transport of 3-Methyl-2-Oxobutanoate | 3-methyl-2-oxobutyrate [extracellular] ⇌ 3-methyl-2-oxobutyrate [cytosol] | several | - | - | -
MAR03746 | 3-methyl-2-oxobutyrate [cytosol] → 3-methyl-2-oxobutyrate [mitochondria] | several | - | - | - Closed in the default model.
3-Methyl-2-Oxobutanoate Mitochondrial Transport via Proton Symport | 3-methyl-2-oxobutyrate [cytosol] + H+ [cytosol] → 3-methyl-2-oxobutyrate [mitochondria] + H+ [mitochondria] | several | - | - | 8428987 Closed in the default model.
Transport of 3-Methyl-2-Oxopentanoate | 2-oxo-3-methylvalerate [extracellular] ⇌ 2-oxo-3-methylvalerate [cytosol] | several | - | - | -
MAR08093 | 2-oxo-3-methylvalerate [cytosol] + H+ [cytosol] → 2-oxo-3-methylvalerate [mitochondria] + H+ [mitochondria] | several | - | - | - Closed in the default model.
Transport of 4-Methyl-2-Oxopentanoate | 4-methyl-2-oxopentanoate [extracellular] ⇌ 4-methyl-2-oxopentanoate [cytosol] | several | - | - | -
MAR08099 | 4-methyl-2-oxopentanoate [cytosol] + H+ [cytosol] → 4-methyl-2-oxopentanoate [mitochondria] + H+ [mitochondria] | several | - | - | -
Transport of 5-S-Methyl-5-Thioadenosine | 5-methylthioadenosine [extracellular] ⇌ 5-methylthioadenosine [cytosol] | several | - | - | -
Transport of 5-Oxoprolinate | 2 Na+ [extracellular] + 5-oxoproline [extracellular] ⇌ 5-oxoproline [cytosol] + 2 Na+ [cytosol] | several | - | - | -
Transport of S-Adenosyl-L-Homocysteine | SAH [extracellular] → SAH [cytosol] | several | - | - | - Closed in the default model.
Transport of 5-Amino-1- (5-Phospho-D-Ribosyl)Imidazole-4-Carboxamide | AICAR [extracellular] → AICAR [cytosol] | several | 1.1.1.44 | - | - Closed in the default model.
Transport of Anthranilate | anthranilate [extracellular] ⇌ anthranilate [cytosol] | several | - | - | -
Transport of N-Carbamoyl-L-Aspartate | N-carbamoyl-L-aspartate [extracellular] → N-carbamoyl-L-aspartate [cytosol] | several | - | - | - Closed in the default model.
Transport of Glyceraldehyde | Na+ [extracellular] + glyceraldehyde [extracellular] ⇌ glyceraldehyde [cytosol] + Na+ [cytosol] | several | - | - | -
Transport of L-Kynurenine | kynurenine [extracellular] → kynurenine [cytosol] | several | - | SLC43A1 or SLC43A2 | - Closed in the default model.
Transport of 3-Ureidopropionate | H+ [extracellular] + 3-ureidopropionate [extracellular] → 3-ureidopropionate [cytosol] + H+ [cytosol] | several | - | - | - Closed in the default model.
Transport of 3-Ureidopropionate | 3-ureidopropionate [extracellular] → 3-ureidopropionate [cytosol] | several | - | - | - Closed in the default model.
Transport of Kynurenic Acid | 4-hydroxy-2-quinolinecarboxylic acid [extracellular] → 4-hydroxy-2-quinolinecarboxylic acid [cytosol] | several | - | - | - Closed in the default model.
Transport of 3-Hydroxyanthranilate | 3-hydroxyanthranilate [extracellular] ⇌ 3-hydroxyanthranilate [cytosol] | several | - | - | -
Transport of 2-Phospho-D-Glycerate | 2-phospho-D-glycerate [extracellular] ⇌ 2-phospho-D-glycerate [cytosol] | several | - | - | -
Transport of Choline Phosphate | phosphocholine [extracellular] ⇌ phosphocholine [cytosol] | several | - | - | -
MAR08244 | phosphocholine [cytosol] → phosphocholine [lysosome] | several | - | - | - Closed in the default model.
MAR08243 | phosphocholine [cytosol] → phosphocholine [Golgi apparatus] | several | - | - | - Closed in the default model.
Choline Phosphate Intracellular Transport | phosphocholine [cytosol] → phosphocholine [nucleus] | several | - | - | - Closed in the default model.
Transport of Cystine | L-cystathionine [extracellular] ⇌ L-cystathionine [cytosol] | several | - | - | -
Transport of dCMP | dCMP [extracellular] → dCMP [cytosol] | several | - | - | - Closed in the default model.
DCMPtm | dCMP [mitochondria] ⇌ dCMP [cytosol] | several | - | - | -
Transport of Dihydroxyacetone Phosphate | DHAP [extracellular] → DHAP [cytosol] | several | - | - | - Closed in the default model.
Transport of Dimethylglycine | dimethylglycine [extracellular] ⇌ dimethylglycine [cytosol] | several | - | - | -
MAR08438 | dimethylglycine [cytosol] → dimethylglycine [mitochondria] | several | - | - | - Closed in the default model.
Transport of Fumarate | fumarate [extracellular] ⇌ fumarate [cytosol] | several | - | - | -
MAR03971 | fumarate [cytosol] + Pi [mitochondria] → fumarate [mitochondria] + Pi [cytosol] | several | - | SLC25A10 | - Closed in the default model.
MAR06521 | fumarate [cytosol] + thiosulfate [mitochondria] → fumarate [mitochondria] + thiosulfate [cytosol] | several | - | SLC25A10 | - Closed in the default model.
MAR08741 | fumarate [cytosol] + sulfite [mitochondria] → fumarate [mitochondria] + sulfite [cytosol] | several | - | SLC25A10 | - Closed in the default model.
MAR08742 | fumarate [cytosol] + sulfate [mitochondria] → fumarate [mitochondria] + sulfate [cytosol] | several | - | SLC25A10 | - Closed in the default model.
Transport of Glycerophosphocholine | sn-glycerol-3-PC [extracellular] ⇌ sn-glycerol-3-PC [cytosol] | several | - | - | -
Transport of D-Glucuronate | glucuronate [extracellular] ⇌ glucuronate [cytosol] | several | - | - | -
MAR08887 | glucuronate [cytosol] + H+ [cytosol] ⇌ glucuronate [lysosome] + H+ [lysosome] | several | - | SLC17A5 | -
MAR08886 | glucuronate [cytosol] → glucuronate [endoplasmic reticulum] | several | - | - | - Closed in the default model.
Transport of Xanthine | xanthine [extracellular] ⇌ xanthine [cytosol] | several | - | - | -
MAR04647 | xanthine [cytosol] → xanthine [peroxisome] | several | - | - | - Closed in the default model.
Transport of XMP | xanthosine-5-phosphate [extracellular] → xanthosine-5-phosphate [cytosol] | several | - | - | - Closed in the default model.
Transport of Xanthosine | xanthosine [extracellular] ⇌ xanthosine [cytosol] | several | - | - | -
Transport of 3-Phospho-D-Glycerate | 3-phospho-D-glycerate [extracellular] ⇌ 3-phospho-D-glycerate [cytosol] | several | - | - | -
MAR04367 | 3-phospho-D-glycerate [cytosol] ⇌ 3-phospho-D-glycerate [mitochondria] | several | - | - | 4358819
Transport of UDP-Glucuronate | UDP-glucuronate [extracellular] ⇌ UDP-glucuronate [cytosol] | several | - | - | -
MAR07568 | UDP-glucuronate [cytosol] + UDP-N-acetylglucosamine [cytosol] → 2 H+ [cytosol] + hyaluronan biosynthesis, precursor 1 [extracellular] + 2 UDP [cytosol] | several | 2.4.1.212 | HAS3 or HAS1 or HAS2 | - Closed in the default model.
MAR07569 | hyaluronan biosynthesis, precursor 1 [extracellular] + UDP-glucuronate [cytosol] + UDP-N-acetylglucosamine [cytosol] → 2 H+ [cytosol] + hyaluronate [extracellular] + 2 UDP [cytosol] | several | 2.4.1.212 | HAS3 or HAS1 or HAS2 | - Closed in the default model.
MAR07570 | hyaluronate [extracellular] → hyaluronate [lysosome] | several | - | - | -
MAR04123 | UDP-glucuronate [cytosol] → UDP-glucuronate [endoplasmic reticulum] | several | - | - | 16611737, 18307097 Closed in the default model.
Transport of IMP | IMP [extracellular] ⇌ IMP [cytosol] | several | - | - | -
Transport of Glycerophosphoric Acid | sn-glycerol-3-phosphate [extracellular] ⇌ sn-glycerol-3-phosphate [cytosol] | several | - | - | -
MAR06389 | Pi [mitochondria] + sn-glycerol-3-phosphate [cytosol] → Pi [cytosol] + sn-glycerol-3-phosphate [mitochondria] | several | - | SLC37A1 | 12811562
MAR08891 | sn-glycerol-3-phosphate [cytosol] → sn-glycerol-3-phosphate [mitochondria] | several | - | - | - Closed in the default model.
MAR05414 | sn-glycerol-3-phosphate [cytosol] → sn-glycerol-3-phosphate [peroxisome] | several | - | - | 17045662 Closed in the default model.
Transport of Nicotinate D-Ribonucleotide | nicotinate ribonucleotide [extracellular] → nicotinate ribonucleotide [cytosol] | several | - | - | - Closed in the default model.
MAR04275 | nicotinate ribonucleotide [cytosol] → nicotinate ribonucleotide [nucleus] | several | - | - | - Closed in the default model.
Transport of Orotidylic Acid | orotidine-5-phosphate [extracellular] → orotidine-5-phosphate [cytosol] | several | - | - | - Closed in the default model.
Heme Transport by ABCg2 | ATP [cytosol] + H2O [cytosol] + heme [cytosol] → ADP [cytosol] + H+ [cytosol] + heme [extracellular] + Pi [cytosol] | several | - | ABCG2 | - Closed in the default model.
Transport of L-Arginosuccinic Acid | argininosuccinate [cytosol] → argininosuccinate [extracellular] | several | - | - | -
Transport of Azelaic Acid (C08261, Azelate), Extracellular | azelaic acid [cytosol] ⇌ azelaic acid [extracellular] | several | - | - | -
Secretion of 3-Methyl-Thio-Propionate | 3-Methyl-Thio-Propionate [cytosol] → 3-Methyl-Thio-Propionate [extracellular] | several | 3.1.1.3 | - | 3899101, 3085650, 1770796, 3689352 Closed in the default model.
Formation of Glycerol-3-Phosphate | Glycerol 2-Phosphate → sn-glycerol-3-phosphate | cytosol | 3.1.1.4 | - | 182119, 3829393 Closed in the default model.
Transport of Phenyl Lactate | H+ [cytosol] + Phenyllactate [cytosol] → H+ [extracellular] + Phenyllactate [extracellular] | several | 3.1.1.4 | - | - Closed in the default model.
Transport of 21-Hydroxypregnenolone, Active Transport | 21-hydroxypregnenolone [cytosol] + ATP [cytosol] + H2O [cytosol] → ADP [cytosol] + H+ [cytosol] + Pi [cytosol] + 21-hydroxypregnenolone [extracellular] | several | 3.1.1.4 | - | - Closed in the default model.
Transport of 21-Hydroxypregnenolone, Diffusion | 21-hydroxypregnenolone [cytosol] ⇌ 21-hydroxypregnenolone [extracellular] | several | 3.1.1.4 | - | -
Transport of 3- (4-Hydroxyphenyl)Lactate | 4-hydroxyphenyllactate [cytosol] + H+ [cytosol] ⇌ H+ [extracellular] + 4-hydroxyphenyllactate [extracellular] | several | 3.1.1.4 | - | -
Transport of 3- (3-Hydroxy-Phenyl)Propionate Hydroxy Derivative Glucuronide into Urine | 3-(3-Hydroxy-Phenyl)Propionate Hydroxy Derivative Glucuronide [cytosol] ⇌ 3-(3-Hydroxy-Phenyl)Propionate Hydroxy Derivative Glucuronide [extracellular] | several | 3.1.1.4 | - | 11375750
Transpot of 3-Hydroxypropionate | hydracrylate [cytosol] ⇌ hydracrylate [extracellular] | several | 3.1.1.4 | - | -
Transport of 3-Methoxytyramine, Diffusion | 3-methoxytyramine [cytosol] ⇌ 3-methoxytyramine [extracellular] | several | 3.1.1.4 | - | -
Transport of 3-Ureidoisobutyrate, Diffusion | 3-ureidoisobutyrate [cytosol] → 3-ureidoisobutyrate [extracellular] | several | 3.1.1.4 | - | - Closed in the default model.
Diffusion of 4-Acetamidobutanoate | 4-acetamidobutanoate [extracellular] ⇌ 4-acetamidobutanoate [cytosol] | several | 3.1.1.4 | - | -
Transport of 4- (Trimethylammonio)Butanoate, Sodium Symport | gamma-butyrobetaine [cytosol] + Na+ [cytosol] → Na+ [extracellular] + gamma-butyrobetaine [extracellular] | several | 3.1.1.4 | - | - Closed in the default model.
Transport of 4- (Trimethylammonio)Butanoate, Proton Symport | gamma-butyrobetaine [cytosol] + H+ [cytosol] ⇌ H+ [extracellular] + gamma-butyrobetaine [extracellular] | several | 3.1.1.4 | - | -
Transport of 5, 6-Dihydrouracil, Sodium Symport | 5,6-Dihydrouracil [cytosol] + Na+ [cytosol] ⇌ Na+ [extracellular] + 5,6-Dihydrouracil [extracellular] | several | 3.1.1.4 | - | -
Transport of 5, 6-Dihydrouracil, Diffusion | 5,6-Dihydrouracil [cytosol] → 5,6-Dihydrouracil [extracellular] | several | 3.1.1.4 | - | - Closed in the default model.
Transport of 5(S)-HPETE, Active Transport | 5(S)-HPETE [cytosol] + ATP [cytosol] + H2O [cytosol] → ADP [cytosol] + H+ [cytosol] + Pi [cytosol] + 5(S)-HPETE [extracellular] | several | 3.1.1.4 | - | 9831619, 5555776, 23104810 Closed in the default model.
Transport of 5(S)-HPETE, Diffusion | 5(S)-HPETE [cytosol] ⇌ 5(S)-HPETE [extracellular] | several | 3.1.1.4 | - | -
D-Arabitol Transport via Diffusion | D-Arabitol [extracellular] ⇌ D-Arabitol [cytosol] | several | 3.1.1.4 | - | -
D-Arabitol Transport in via Proton Symporter | H+ [extracellular] + D-Arabitol [extracellular] → H+ [cytosol] + D-Arabitol [cytosol] | several | 3.1.1.4 | - | - Closed in the default model.
Transport of N-Acetyl-L-Glutamate, Diffusion | N-acetyl-L-glutamate [cytosol] → N-acetyl-L-glutamate [extracellular] | several | 3.1.1.4 | - | - Closed in the default model.
Intra-Cellular Transport of Acetyl-Glycine | Acetyl-Glycine [mitochondria] ⇌ Acetyl-Glycine [cytosol] | several | 3.1.1.4 | - | 24816252
Extracellular Transport of Acetyl-Glycine | Acetyl-Glycine [cytosol] ⇌ Acetyl-Glycine [extracellular] | several | 3.1.1.4 | - | 24816252
Intracellular Transport of Acetyl-Lysine | Acetyl-L-Lysine [mitochondria] → Acetyl-L-Lysine [cytosol] | several | 3.1.1.4 | - | - Closed in the default model.
Transport of Acetyl-Lysine, Extracellular | Acetyl-L-Lysine [cytosol] → Acetyl-L-Lysine [extracellular] | several | 3.1.1.4 | - | - Closed in the default model.
Diffusion of N(2)-Acetyl-L-Ornithine | N-acetylornithine [cytosol] ⇌ N-acetylornithine [extracellular] | several | 3.1.1.4 | - | -
Intra-Cellular Transport of Acetyl-Threonine | Acetyl-Threonine [mitochondria] → Acetyl-Threonine [cytosol] | several | 3.1.1.4 | - | 24816252 Closed in the default model.
Extracellular Transport of Acetyl-Threonine | Acetyl-Threonine [cytosol] → Acetyl-Threonine [extracellular] | several | 3.1.1.4 | - | 24816252 Closed in the default model.
Transport of Adipic Acid, Diffusion | Adipic Acid [cytosol] ⇌ Adipic Acid [extracellular] | several | 3.1.1.4 | - | 20086080, 16829065, 19801636, 10446294
Secretion of 2-Hydroxyadipic Acid | 2-Hydroxyadipic Acid [cytosol] → 2-Hydroxyadipic Acid [extracellular] | several | 3.1.1.4 | - | - Closed in the default model.
Transport of Allantoin | allantoin [cytosol] ⇌ allantoin [extracellular] | several | 3.1.1.4 | - | -
Transport of S-Adenosyl-L-Methionine, Paracellular Transport | SAM [cytosol] ⇌ SAM [extracellular] | several | 3.1.1.4 | - | 15901349
Secretion of 19-Hydroxyandrost-4-Ene-3, 17-Dione | 19-Hydroxyandrost-4-Ene-3,17-Dione [cytosol] → 19-Hydroxyandrost-4-Ene-3,17-Dione [extracellular] | several | 3.1.2.2 | - | - Closed in the default model.
Transport of Biliverdin | biliverdin [cytosol] + Na+ [cytosol] ⇌ Na+ [extracellular] + biliverdin [extracellular] | several | 3.1.2.2 | - | -
(S)-2-Aminobutanoate | (S)-2-aminobutanoate [cytosol] ⇌ (S)-2-aminobutanoate [extracellular] | several | 3.1.2.2 | - | -
Transport of N-Acetylmethionine, Extracellular | Na+ [cytosol] + N-acetylmethionine [cytosol] → Na+ [extracellular] + N-acetylmethionine [extracellular] | several | 3.1.4.2 | SLC13A3 | 15337171, 21554324 Closed in the default model.
Transport of N-Acetylmethionine, Intracellular | N-acetylmethionine [cytosol] → N-acetylmethionine [mitochondria] | several | 3.5.1.17 | - | 15337171, 21554324 Closed in the default model.
Transport of Lithocholate, Intracellular | lithocholate [endoplasmic reticulum] → lithocholate [cytosol] | several | - | - | - Closed in the default model.
Transport of Lithocholate, Intracellular | lithocholate [peroxisome] → lithocholate [cytosol] | several | - | - | - Closed in the default model.
Transport of Deoxycholate | 3alpha,12alpha-dihydroxy-5beta-cholanate [cytosol] + ATP [cytosol] + H2O [cytosol] → ADP [cytosol] + H+ [cytosol] + Pi [cytosol] + 3alpha,12alpha-dihydroxy-5beta-cholanate [extracellular] | several | - | ABCB11 or ABCC3 or ABCC11 | - Closed in the default model.
Transport of 13(S)-HPODE, Active | 13(S)-HPODE [cytosol] + ATP [cytosol] + H2O [cytosol] → ADP [cytosol] + H+ [cytosol] + Pi [cytosol] + 13(S)-HPODE [extracellular] | several | - | - | 9831619, 5555776, 23104810 Closed in the default model.
Transport of 13(S)-HPODE, Diffusion | 13(S)-HPODE [cytosol] ⇌ 13(S)-HPODE [extracellular] | several | - | - | -
Transport of 5(S)-HETE, Active Transport | 5(S)-HETE [cytosol] + ATP [cytosol] + H2O [cytosol] → ADP [cytosol] + H+ [cytosol] + Pi [cytosol] + 5(S)-HETE [extracellular] | several | - | - | 9831619, 5555776, 23104810 Closed in the default model.
Transport of 5(S)-HETE, Diffusion | 5(S)-HETE [cytosol] ⇌ 5(S)-HETE [extracellular] | several | - | - | -
Transport of Taurodeoxycholate | ATP [cytosol] + H2O [cytosol] + taurodeoxycholate [cytosol] → ADP [cytosol] + H+ [cytosol] + Pi [cytosol] + taurodeoxycholate [extracellular] | several | - | ABCB11 or ABCC3 or ABCC11 | - Closed in the default model.
Transport of Prostaglandin A2, Intracellular | prostaglandin A2 [mitochondria] → prostaglandin A2 [cytosol] | several | - | - | - Closed in the default model.
Transport of Lipoxin A4, Proton Symport | H+ [cytosol] + lipoxin A4 [cytosol] ⇌ H+ [extracellular] + lipoxin A4 [extracellular] | several | - | - | 7810593
Transport of Lipoxin B4, Proton Symport | H+ [cytosol] + lipoxin B4 [cytosol] → H+ [extracellular] + lipoxin B4 [extracellular] | several | - | - | 7810593 Closed in the default model.
Transport of Anandamide, Diffusion | anandamide [cytosol] ⇌ anandamide [extracellular] | several | - | - | 15979096, 15930521
Transport of 5, 6-EET, Active Transport | 5,6-EET [cytosol] + ATP [cytosol] + H2O [cytosol] → ADP [cytosol] + H+ [cytosol] + Pi [cytosol] + 5,6-EET [extracellular] | several | - | - | 9831619, 5555776, 23104810 Closed in the default model.

Subsystem: Transport reactions